One subsystem of 767031.3 (emmamglass/PATHGENN), a genome-scale metabolic model of Prevotella denticola F0289: 7 reactions and 6 genes.
The model file names no subsystems; reactions are grouped by the subsystem or pathway that their identifiers have in BiGG, VMH, KEGG or MetaCyc, so a group may be only a fragment of its pathway.
Identifiers like pdn:HMPREF9137_1322 are KEGG genes, often of other species, which seem to stand in for this genome's matching genes.

1. 4,5-Dihydro-4-oxo-5-imidazolepropanoate hydro-lyase, EC 4.2.1.49
   4-Imidazolone-5-propanoate ⇌ Urocanate + H2O  (cytosol)
   Genes: pdn:HMPREF9137_1322

2. Histidinol dehydrogenase, EC 1.1.1.23
   L-Histidinol + NAD ⇌ NADH + H+ + L-Histidinal  (cytosol)
   Genes: tpi:TREPR_3204

3. Histidinal dehydrogenase, EC 1.1.1.23
   L-Histidinal + H2O + NAD ⇌ L-Histidine + NADH + 2 H+  (cytosol)
   Genes: tpi:TREPR_3204

4. L-Histidine Ammonia-Lyase (Urocanate-Forming), EC 4.3.1.3
   L-Histidine → Urocanate + NH3  (cytosol)
   Genes: pdn:HMPREF9137_1321

5. 5-Amino-2-oxopentanoate:2-oxoglutarate aminotransferase, EC 2.6.1.9
   imidazole acetol-phosphate + L-Glutamate ⇌ L-histidinol-phosphate + 2-Oxoglutarate  (cytosol)
   Genes: pdn:HMPREF9137_2315

6. 4-imidazolone-5-propanoate amidohydrolase, EC 3.5.2.7
   H2O + 4-Imidazolone-5-propanoate → N-Formimino-L-glutamate  (cytosol)
   Genes: pdn:HMPREF9137_1320

7. 5-Formiminotetrahydrofolate:L-glutamate N-formiminotransferase, EC 2.1.2.5
   5-Formiminotetrahydrofolate + L-Glutamate ⇌ Tetrahydrofolate + N-Formimino-L-glutamate  (cytosol)
   Genes: pdn:HMPREF9137_1323

Subsystem: Histidine metabolism